One subsystem of Model Exported from COBRA Toolbox (CarolinSchulte/bacteroid-metabolism), a genome-scale metabolic model of an organism or community that the file does not name: 3 reactions and 6 genes.

1. ATP:alpha-D-glucose-1-phosphate adenylyltransferase, EC 2.7.7.27
   ATP + H+ + Glucose-1-phosphate -> PPi + ADPglucose  (cytosol_0)
   Genes: RL_RS21230
   Note: GlgC detected in bacteroid proteome; glycogen produced by R. leguminosarum according to Lodwig et al. 2005

2. glycogen synthase (ADPGlc), EC 2.4.1.21
   13 ADPglucose -> 13 ADP + 13 H+ + Glycogen  (cytosol_0)
   Genes: RL_RS21235 and (RL_RS21225 or RL_RS36465)
   Note: Average chain length of glycogen assumed to be 13 acoording to Wang and Wise 2011 ; GlgB1 detected in bacteroid proteome; glgA essential for bacteroids according to Wheatley et al. 2020

3. 1,4-alpha-glucan-debranching enzyme, EC 2.4.1.1
   13 Phosphate + Glycogen -> 13 Glucose-1-phosphate  (cytosol_0)
   Genes: RL_RS21220 and RL_RS21245
   Note: glycogen produced by R. leguminosarum according to Lodwig et al. 2005

Genes: RL_RS21230, RL_RS21220, RL_RS21245, RL_RS21235, RL_RS21225, RL_RS36465

Subsystem: Glycogen metabolism